Folate biosynthesis in Bacteroidales bacterium UBA3300
Subsystem of 1950481.0 (lanl/friendlyNets), a genome-scale metabolic model of Bacteroidales bacterium UBA3300. It holds 13 reactions and 11 genes.
The model file names no subsystems; reactions are grouped by the subsystem or pathway that their identifiers have in BiGG, VMH, KEGG or MetaCyc, so a group may be only a fragment of its pathway.

reaction | equation | compartment | EC | gene rule | PMID
rxn01313_c0: 5,6,7,8-tetrahydrobiopterin:NAD+ oxidoreductase | Dihydrobiopterin + NADH + H+ <-> Tetrahydrobiopterin + NAD | cytosol | 1.5.1.34, 1.6.99.7 | MDA3823932.1 | -
rxn01314_c0: 5,6,7,8-tetrahydrobiopterin:NADP+ oxidoreductase | NADPH + H+ + Dihydrobiopterin <-> NADP + Tetrahydrobiopterin | cytosol | 1.5.1.34 | MDA3823932.1 | -
rxn01257_c0: chorismate:L-glutamine aminotransferase | L-Glutamine + Chorismate <-> ADC + L-Glutamate | cytosol | 2.6.1.85 | MDA3824210.1 | -
rxn00302_c0: GTP 8,9-hydrolase | H2O + GTP -> Formamidopyrimidine nucleoside triphosphate | cytosol | 3.5.4.16 | MDA3822970.1 | -
rxn03419_c0: formamidopyrimidine nucleoside triphosphate amidohydrolase | Formamidopyrimidine nucleoside triphosphate + H2O <-> 2,5-Diaminopyrimidine nucleoside triphosphate + Formate + H+ | cytosol | 3.5.4.16 | MDA3822970.1 | -
rxn03421_c0: 2,5-Diaminopyrimidine nucleoside triphosphate mutase | 2,5-Diaminopyrimidine nucleoside triphosphate <-> 2,5-Diamino-6-(5'-triphosphoryl-3',4'-trihydroxy-2'-oxopentyl)- amino-4-oxopyrimidine | cytosol | 3.5.4.16 | MDA3822086.1 or MDA3822970.1 | -
rxn03174_c0: 2-Amino-4-hydroxy-6-(erythro-1,2,3-trihydroxypropyl) dihydropteridine triphosphate hydrolase | 2,5-Diamino-6-(5'-triphosphoryl-3',4'-trihydroxy-2'-oxopentyl)- amino-4-oxopyrimidine -> 7,8-Dihydroneopterin 3'-triphosphate + H2O | cytosol | 3.5.4.16 | MDA3823194.1 or MDA3822970.1 | -
rxn02986_c0: 2-amino-4-hydroxy-6-(erythro-1,2,3-trihydroxypropyl) dihydropteridine triphosphate lyase | 7,8-Dihydroneopterin 3'-triphosphate <-> 6-Pyruvoyltetrahydropterin + Triphosphate | cytosol | 4.2.3.12 | MDA3822946.1 | -
rxn03167_c0: 2-Amino-4-hydroxy-6-(erythro-1,2,3-trihydroxypropyl) dihydropteridine triphosphate phosphohydrolase (alkaline optimum) | 3 H2O + 7,8-Dihydroneopterin 3'-triphosphate -> 3 Phosphate + 3 H+ + Dihydroneopterin | cytosol | 3.1.3.1 | MDA3821247.1 or MDA3823014.1 | -
rxn02504_c0: 2-amino-4-hydroxy-6-(D-erythro-1,2,3-trihydroxypropyl)-7,8-dihydropteridine glycolaldehyde-lyase | Dihydroneopterin <-> Glycolaldehyde + 6-hydroxymethyl dihydropterin | cytosol | 4.1.2.25 | MDA3821594.1 | -
rxn02503_c0: ATP:2-amino-4-hydroxy-6-hydroxymethyl-7,8-dihydropteridine 6'-pyrophosphotransferase | ATP + 6-hydroxymethyl dihydropterin -> AMP + H+ + 2-Amino-4-hydroxy-6-hydroxymethyl-7-8-dihydropteridinediphosphate | cytosol | 2.7.6.3 | MDA3822023.1 | -
rxn02201_c0: 2-amino-4-hydroxy-6-hydroxymethyl-7,8-dihydropteridine-diphosphate:4-aminobenzoate 2-amino-4-hydroxydihydropteridine-6-methenyltransferase | ABEE + 2-Amino-4-hydroxy-6-hydroxymethyl-7-8-dihydropteridinediphosphate -> PPi + H+ + Dihydropteroate | cytosol | 2.5.1.15 | MDA3822858.1 or MDA3822023.1 | -
rxn02200_c0: 2-amino-4-hydroxy-6-hydroxymethyl-7,8-dihydropteridine:4-aminobenzoate 2-amino-4-hydroxydihydropteridine-6-methenyltransferase | ABEE + 6-hydroxymethyl dihydropterin <-> H2O + Dihydropteroate | cytosol | 2.5.1.15 | MDA3822858.1 or MDA3822023.1 | -